One subsystem of Model Exported from COBRA Toolbox (hongzhonglu/yeast_GEM_multi_omics_analysis), a genome-scale metabolic model of Saccharomyces cerevisiae S288C: 4 reactions and 7 genes.

- H+ + NADH + phenylacetaldehyde => 2-phenylethanol + NAD in the cytoplasm. aldehyde dehydrogenase (2-phenylethanol, NAD), encoded by ADH5 [YBR145W] or SFA1 [YDL168W] or ADH1 [YOL086C].
- H+ + NADH + phenylacetaldehyde => 2-phenylethanol + NAD in the cytoplasm. aldehyde dehydrogenase (2-phenylethanol, NAD), encoded by ADH4 [YGL256W] or ADH3 [YMR083W].
- H+ + NADPH + phenylacetaldehyde => 2-phenylethanol + NADP(+) in the cytoplasm. aldehyde dehydrogenase (2-phenylethanol, NADP), encoded by ADH7 [YCR105W] or ADH6 [YMR318C].
- H+ + phenylacetic acid => 4-hydroxyphenyl acetate in the cytoplasm. R06790, no gene assigned. metabolites observed in metabolomics data (PR #156) | MetaNetX ID curated (PR #220)

Genes: ADH5, SFA1, ADH1, ADH4, ADH3, ADH7, ADH6

Subsystem: Phenylalanine metabolism